Ascorbate and aldarate metabolism in Corynebacterium pseudotuberculosis 258
Subsystem of Path2Models BMID000000142636, a genome-scale metabolic model of Corynebacterium pseudotuberculosis 258. It holds 2 reactions and 2 genes.
The model assigns no subsystems; reactions are grouped by the KEGG pathway of their KEGG reaction, so a group may be only a fragment of its pathway. Arrows are two-way because the pipeline did not curate directions.

1. UDP-glucose:NAD+ 6-oxidoreductase (MNXR24865_i), EC 1.1.1.22
   H2O + UDP-D-glucose(2-) + 2 NAD(+) <=> 3 H(+) + 2 NADH(2-) + UDP-alpha-D-glucuronate(3-)  (intracellular)
   Genes: Cp258_1947

2. R07671 (MNXR60472_i), EC 2.7.1.69
   ascorbate + Protein N(pi)-phospho-L-histidine <=> Protein histidine + L-ascorbate-6-phosphate  (intracellular)
   Genes: Cp258_0096